AGORA2 Escherichia coli KTE147: Pyrimidine synthesis
Organism: Escherichia coli KTE147
23 reactions and 22 genes.

1. Carbamoyl-Phosphate Synthase (Glutamine-Hydrolysing) (CBPS), EC 6.3.5.5
   2 ATP + L-glutamine + H2O + Bicarbonate → 2 ADP + Carbamoyl phosphate + L-glutamate + 2 H+ + phosphate  (cytosol)
   Genes: 1182726.3.3353_4.peg or 1182726.3.3354_1.peg

2. aspartate carbamoyltransferase (ASPCT), EC 2.1.3.2
   L-aspartate + Carbamoyl phosphate → N-Carbamoyl-L-aspartate + H+ + phosphate  (cytosol)
   Genes: 1182726.3.3107_5.peg

3. Dihydroorotase (DHORTS), EC 3.5.2.3
   (S)-dihydroorotate + H2O ⇌ N-Carbamoyl-L-aspartate + H+  (cytosol)
   Genes: 1182726.3.4360_6.peg

4. CTP Synthase (Glutamine) (CTPS2), EC 6.3.4.2
   ATP + L-glutamine + H2O + UTP → ADP + CTP + L-glutamate + 2 H+ + phosphate  (cytosol)
   Genes: 1182726.3.1543_19.peg

5. dihydoorotic acid dehydrogenase (quinone8) (DHORD2), EC 1.3.5.2
   (S)-dihydroorotate + Ubiquinone-8 → Orotate + Ubiquinol-8  (cytosol)
   Genes: 1182726.3.4252_7.peg

6. Orotidine-5-phosphate pyrophosphate phosphoribosyltransferase (OROTPT), EC 2.4.2.10
   Orotate + 5-Phospho-alpha-D-ribose 1-diphosphate → Orotidine 5-phosphate + Diphosphate  (cytosol)
   Genes: 1182726.3.2477_13.peg

7. Orotidine-5-Phosphate Decarboxylase (OMPDC), EC 4.1.1.23
   H+ + Orotidine 5-phosphate → CO2 + UMP  (cytosol)
   Genes: 1182726.3.4695_14.peg

8. dihydroorotic acid (menaquinone-8) (DHORD5), EC 1.3.5.2
   (S)-dihydroorotate + Menaquinone 8 → Menaquinol 8 + Orotate  (cytosol)
   Genes: 1182726.3.4252_7.peg

9. Uridine Kinase (ATP:Uridine) (URIK1), EC 2.7.1.213, 2.7.1.48
   ATP + Uridine → ADP + H+ + UMP  (cytosol)
   Genes: A313_RS18630 or WP_001295424.1 or (A313_RS15340 or WP_000808358.1)

10. cytidine kinase (dCTP:Cytidine) (URIK10), EC 2.7.1.48
   Cytidine + dCTP → CMP + dCDP + H+  (cytosol)
   Genes: A313_RS18630 or (WP_000808358.1 or A313_RS15340)

11. cytidine kinase (dUTP:Cytidine) (URIK11), EC 2.7.1.48
   Cytidine + dUTP → CMP + dUDP + H+  (cytosol)
   Genes: A313_RS18630 or (WP_000808358.1 or A313_RS15340)

12. cytidine kinase (dATP:Cytidine) (URIK12), EC 2.7.1.48
   Cytidine + dATP → CMP + dADP + H+  (cytosol)
   Genes: A313_RS18630 or (WP_000808358.1 or A313_RS15340)

13. cytidine kinase (dGTP:Cytidine) (URIK13), EC 2.7.1.48
   Cytidine + dGTP → CMP + dGDP + H+  (cytosol)
   Genes: A313_RS18630 or (WP_000808358.1 or A313_RS15340)

14. cytidine kinase (dTTP:Cytidine) (URIK14), EC 2.7.1.48
   Cytidine + dTTP → CMP + dTDP + H+  (cytosol)
   Genes: A313_RS18630 or (A313_RS15340 or WP_000808358.1)

15. uridine kinase (GTP:Uridine) (URIK2), EC 2.7.1.48
   GTP + Uridine → GDP + H+ + UMP  (cytosol)
   Genes: A313_RS18630 or WP_001295424.1 or (WP_000808358.1 or A313_RS15340)

16. uridine kinase (ITP:Uridine) (URIK3), EC 2.7.1.48
   ITP(3-) + Uridine → H+ + IDP(3-) + UMP  (cytosol)
   Genes: A313_RS18630 or WP_001295424.1 or (A313_RS15340 or WP_000808358.1)

17. uridine kinase (UTP:Uridine) (URIK4), EC 2.7.1.48
   Uridine + UTP → H+ + UDP + UMP  (cytosol)
   Genes: A313_RS18630 or (A313_RS15340 or WP_000808358.1)

18. uridine kinase (dCTP:Uridine) (URIK5), EC 2.7.1.48
   dCTP + Uridine → dCDP + H+ + UMP  (cytosol)
   Genes: A313_RS18630 or (WP_000808358.1 or A313_RS15340)

19. uridine kinase (dUTP:Uridine) (URIK6), EC 2.7.1.48
   dUTP + Uridine → dUDP + H+ + UMP  (cytosol)
   Genes: A313_RS18630 or (WP_000808358.1 or A313_RS15340)

20. uridine kinase (dATP:Uridine) (URIK7), EC 2.7.1.48
   dATP + Uridine → dADP + H+ + UMP  (cytosol)
   Genes: A313_RS18630 or (WP_000808358.1 or A313_RS15340)

21. uridine kinase (dGTP:Uridine) (URIK8), EC 2.7.1.48
   dGTP + Uridine → dGDP + H+ + UMP  (cytosol)
   Genes: A313_RS18630 or (WP_000808358.1 or A313_RS15340)

22. uridine kinase (dTTP:Uridine) (URIK9), EC 2.7.1.48
   dTTP + Uridine → dTDP + H+ + UMP  (cytosol)
   Genes: A313_RS18630 or (A313_RS15340 or WP_000808358.1)

23. yUMP synthetase (YUMPS), EC 4.2.1.70
   alpha-D-Ribose 5-phosphate + uracil ⇌ H2O + Pseudouridine 5-phosphate  (cytosol)
   Genes: (A313_RS17440 and A313_RS13395) or ((A313_RS16180 or WP_000079109.1) and A313_RS01735 and A313_RS00625 and A313_RS18075 and (A313_RS01980 or WP_000846342.1) and A313_RS06750)